MD2 (SystemsBioinformatics/pub-data), a genome-scale metabolic model of Pseudomonas putida KT2440: subsystems with one or two reactions

Central Metabolism
- 3-Hydroxypropanal + H+ + NADH ⇌ 1,3-Propanediol + NAD+ in the cytosol. 1,3-propanediol dehydrogenase (EC 1.1.1.202), encoded by PP_2682 or PP_2803.
- Gamma-hydroxybutyrate + Succinyl-CoA ⇌ 4-Hydroxybutanoyl-CoA + Succinate in the cytosol. 3-oxoacid CoA-transferase (Succinyl-CoA: 4-hydroxybutanoate), encoded by PP_5266.

Aromatic Acid Breakdown
- 3 Hydroxyphenylacetic acid + H+ + NADH + O2 → 3-4-Dihydroxyphenylacetate + H2O + NAD+ in the cytosol. HPA monooxygenase (EC 1.14.13.3, 1.14.14.9), encoded by PP_2697.

Murein Biosynthesis/Recycling
- L-alanine-D-glutamate-meso-2,6-diaminoheptanedioate-D-alanine [periplasm] + ATP [cytosol] + H2O [cytosol] → L-alanine-D-glutamate-meso-2,6-diaminoheptanedioate-D-alanine [cytosol] + ADP [cytosol] + H+ [cytosol] + Phosphate [cytosol]. Tetrapeptide (LalaDgluMdapDala) transport via ABC system (periplasm), encoded by PP_3220.

PHB byosynthesis
- Acetoacetyl-CoA + H+ + NADPH → (R)-3-Hydroxybutyryl-CoA + NADP+ in the cytosol. Acetoacetyl CoA reductase (EC 1.1.1.36), encoded by PP_0429.

Valine leucine and isoleucine biosynthesis
- 2-Oxobutanoate + H+ + Pyruvate → (S)-2-Aceto-2-hydroxybutanoate + CO2 in the cytosol. 2-aceto-2-hydroxybutanoate synthase (EC 2.2.1.6), encoded by PP_3365.

C5-Branched dibasic acid metabolism
- H+ + 2 Pyruvate → (S)-2-Acetolactate + CO2 in the cytosol. Acetolactate synthase (EC 2.2.1.6), encoded by PP_3365.

aminophosphonate metabolism
- 2-Aminoethylphosphonate + Pyruvate → Phosphonoacetaldehyde + L-Alanine in the cytosol. 2 aminoethylphosphonate pyruvate transaminase (EC 2.6.1.37), encoded by PP_2209.
- Phosphonoacetaldehyde + H2O → Acetaldehyde + Phosphate in the cytosol. Phosphonoacetaldehyde hydrolase (EC 3.11.1.1), encoded by PP_2208.

Glycerolipid metabolism
- D-Glyceraldehyde + H+ + NADH ⇌ Glycerol + NAD+ in the cytosol. Alcohol dehydrogenase (glycerol) (EC 1.1.1.21, 1.1.1.72), encoded by PP_1616.

Arginine and proline metabolism
- 4 Guanidinobutanamide + H2O → 4 Guanidinobutanoate + Ammonium in the cytosol. Amidase (EC 3.5.1.4), encoded by PP_0613.

Amino acid metabolism: Cysteine and Methionine metabolism
- 1,2-Dihydroxy-5-(methylthio)pent-1-en-3-one + O2 → 2-keto-4-methylthiobutyrate + Formate + 2 H+ in the cytosol. 1;2-dihydroxy-3-keto-5-methylthiopentene dioxygenase (EC 1.13.11.54), encoded by PP_1832.

Amino acid metabolism: Proline and Arginine metabolism
- L-Arginine [cytosol] + H2O [cytosol] + Plastoquinone [thylakoid membrane] → 2-Oxoarginine [cytosol] + Ammonium [cytosol] + Plastoquinol [thylakoid membrane]. Arginine:plastoquinone oxidoreductase (thylakoid), encoded by PP_4983.

Threonine and Lysine Metabolism
- L-Allo-threonine + NADP+ ⇌ L-2-Amino-3-oxobutanoate + H+ + NADPH in the cytosol. L-allo-threonine dehydrogenase (EC 1.1.1.381), encoded by PP_4862.
- H+ + L-Lysine → 1,5-Diaminopentane + CO2 in the cytosol. Lysine decarboxylase (EC 4.1.1.18), encoded by PP_4140.

Cofactor biosynthesis: Biotin biosynthesis
- ATP + Biotin + H+ → Biotinyl 5 AMP + Diphosphate in the cytosol. Biotin acetyl CoA carboxylase ligase (EC 6.2.1.11, 6.3.4.10, 6.3.4.11, 6.3.4.15, 6.3.4.9), encoded by PP_0437.
- Apo-carboxylase + Biotinyl 5 AMP → AMP + Holo-[carboxylase] + H+ in the cytosol. Holocarboxylase synthestase (biotin protein ligase), encoded by PP_0437.

Glycogen and sucrose metabolism
- D-Glucose + UDPglucose → Cellulose (beta-1,4-glucan) + H2O + H+ + UDP in the cytosol. Cellulose synthase, encoded by PP_2635.

Cofactor biosynthesis: Vitamin B12
- ATP + Co2+ + H2O + Hydrogenobyrinate a,c diamide → ADP + Cob(II)yrinate a,c diamide + 3 H+ + Phosphate in the cytosol. Cobaltochelatase, encoded by PP_3508.

Vitamins and Cofactor Biosynthesis
- 2 S-Adenosyl-L-methionine + Coproporphyrinogen III + 2 Ferredoxin (oxidized form 4:2) + 2 NADPH → 2 CO2 + 2 5'-Deoxyadenosine + 2 Ferredoxin (reduced form 4:2) + 2 H+ + 2 L-Methionine + 2 NADP+ + Protoporphyrinogen IX in the cytosol. Oxygen Independent coproporphyrinogen-III oxidase, encoded by PP_5101.

Transport: Inner Membrane
- D-Alanine [periplasm] + ATP [cytosol] + H2O [cytosol] → ADP [cytosol] + D-Alanine [cytosol] + H+ [cytosol] + Phosphate [cytosol]. D-alanine transport via ABC peptide transporter, encoded by PP_3220.

Galactoglycerolipid metabolism
- H+ + NADPH + O2 + Palmitoyl-ACP (n-C16:0ACP) ⇌ 2 H2O + Cis-hexadec-9-enoyl-[acyl-carrier protein] (n-C16:1) + NADP+ in the cytosol. Palmitoyl ACP delta-9 desaturase, encoded by PP_0217.
- H+ + NADPH + O2 + Octadecanoyl-ACP (n-C18:0ACP) ⇌ 2 H2O + NADP+ + Cis-octadec-9-enoyl-[acyl-carrier protein] ((9Z)-n-C18:1) in the cytosol. Stearoyl ACP delta-9 desaturase, encoded by PP_0217.

Proline Biosynthesis
- 2-Oxoglutarate + L erythro 4 Hydroxyglutamate → 4 Hydroxy 2 oxoglutarate + L-Glutamate in the cytosol. L erythro 4 Hydroxyglutamate2 oxoglutarate aminotransferase (EC 2.6.1.23), encoded by PP_4692.

Lipopolysaccharide Biosynthesis Recycling
- Periplasmic lipid A binding protein + 1' Phosphoethanolamin lipidIVa → 1' Phosphoethanolamin lipidIVa in the periplasm. Phosphoethanolamine lipid IVa transport via vector periplasm to extracellular, encoded by (PP_0982 and PP_0983 and PP_0953) or (PP_0982 and PP_0983 and PP_0953).

4 hydroxyphenylacetate catabolism
- FAD + H+ + NADH → FADH2 + NAD+ in the cytosol. FAD reductase (EC 1.5.1.36, 1.5.1.37, 1.5.1.45), encoded by PP_2697.
- 4-Hydroxyphenylacetate + H+ + NADH + O2 → 3-4-Dihydroxyphenylacetate + H2O + NAD+ in the cytosol. 4 hydroxyphenylacetate 3 monooxygenase nadh (EC 1.14.14.9), encoded by PP_2697.

Methane Metabolism
- 2 Formaldehyde + 2 Ferrocytochrome c C42H53FeN8O6S2 + O2 → 2 Cytochrome c + 2 Formate + 4 H+ in the cytosol. FALDDH, encoded by PP_2674.
- Formate + NAD+ → CO2 + NADH in the cytosol. Formate dehydrogenase (EC 1.2.1.2), encoded by (PP_2183 and PP_2186 and PP_2185 and PP_2184) or (PP_0492 and PP_0491 and PP_0490).

Glyoxylate and dicarboxylate metabolism
- 2 Ferricytochrome c6 [periplasm] + Formate [cytosol] → CO2 [cytosol] + 2 Ferrocytochrome c6 [periplasm] + H+ [cytosol]. Formate Dehydrogenase (ferrocytochrome c6) (periplasm), encoded by PP_1659.
- 2 Glyoxylate + H+ → 2-Hydroxy-3-oxopropanoate + CO2 in the cytosol. Glyoxalate carboligase (EC 4.1.1.47), encoded by PP_3365.

iron metabolism
- Iron [extracellular space] ⇌ Iron [periplasm]. Iron transporter, encoded by PP_2595 or PP_2596.
- Iron [periplasm] ⇌ Iron [cytosol]. Iron transporter, encoded by PP_2595 or PP_2596.

Folate Metabolism
- 5-Formyltetrahydrofolate + H+ → H2O + 5,10-Methenyltetrahydrofolate in the cytosol. Aminomethyltransferase (EC 2.1.2.10), encoded by PP_5203.

Fructose Metabolism
- D-Fructose [extracellular space] + Phosphoenolpyruvate [cytosol] → D-Fructose 1-phosphate [cytosol] + Pyruvate [cytosol]. D-fructose transport via PEP:Pyr PTS, encoded by PP_0793 and PP_0795.
- ATP + D-Fructose 1-phosphate ⇌ ADP + D-Fructose 1,6-bisphosphate + H+ in the cytosol. Fructose-1-phosphate kinase (EC 2.7.1.56), encoded by PP_0794.

Gallic acid Metabolism
- Gallic acid + O2 → 2 H+ + 4-oxalomesaconate (keto form) in the cytosol. Gallic acid dioxygenase (EC 1.13.11.57, 1.13.11.8), encoded by PP_2518.

Metabolism of other amino acids: Glutathione metabolism
- Reduced glutathione → 5-Oxoproline + Cys Gly in the cytosol. Glutathione-specific gamma-glutamylcyclotransferase, encoded by PP_5211.
- 5-Oxoproline + ATP + 2 H2O → ADP + L-Glutamate + H+ + Phosphate in the cytosol. 5-Oxoproline amidohydrolase (ATP-hydrolysing) (ir) (EC 3.5.2.9), encoded by PP_3515.

Purine metabolism
- L-Glutamine + H2O + 5-Phospho-alpha-D-ribose 1-diphosphate → L-Glutamate + Diphosphate + 5-Phospho-beta-D-ribosylamine in the cytosol. Glutamine phosphoribosyldiphosphate amidotransferase (EC 2.4.2.14), encoded by PP_2000.

Glyoxylate Metabolism
- Glyoxylate + H+ + NADH → Glycolate + NAD+ in the cytosol. Glycolate dehydrogenase (NAD) (EC 1.1.1.26, 1.1.1.29, 1.1.1.79), encoded by PP_4589.
- Glyoxylate + H+ + NADPH → Glycolate + NADP+ in the cytosol. Glycolate dehydrogenase (NADP) (EC 1.1.1.79), encoded by PP_4589.

pyruvate metabolism
- (R)-S-Lactoylglutathione ⇌ Reduced glutathione + Methylglyoxal in the cytosol. Glyoxalase I; Ni-dependent (EC 4.4.1.5), encoded by PP_3766.

Glutathione Metabolism
- 2 Reduced glutathione + Hydrogen peroxide ⇌ Oxidized glutathione + 2 H2O in the cytosol. Glutathione peridoxase (EC 1.11.1.9), encoded by PP_0777 or PP_1874 or PP_1686.

Others
- L-Alanine + Reduced glutathione → Cys Gly + 5 L Glutamyl L alanine in the cytosol. G glutamyltransferase (EC 2.3.2.2), encoded by PP_4659.
- H+ + NADH + O2 → Hydrogen peroxide + NAD+ in the cytosol. NADH oxidase (EC 1.6.3.1, 1.6.3.3), encoded by PP_4456.

Transport, Outer Membrane Porin
- H2O [extracellular space] ⇌ H2O [periplasm]. H2O transport via diffusion (extracellular to periplasm), encoded by PP_1121.

Tyrosine metabolism
- 2-Hydroxyhepta-2-4-dienedioate ⇌ 2-Oxohept-3-ene-1,7-dioate in the cytosol. 2-hydroxyhepta-2,4-diene-1,7-dioate isomerase, encoded by PP_5153.
- 4-Hydroxyphenylacetate [extracellular space] + H+ [extracellular space] ⇌ 4-Hydroxyphenylacetate [cytosol] + H+ [cytosol]. Ydroxyphenylacetate transport in via proton symporter, encoded by PP_3176.

Pyruvate Met
- L-Lactate + Ubiquinone-8 → Pyruvate + Ubiquinol-8 in the cytosol. L-Lactate dehydrogenase (ubiquinone) (EC 1.1.2.3), encoded by PP_4736.
- D-Lactate + NAD+ ⇌ H+ + NADH + Pyruvate in the cytosol. D-lactate dehydrogenase (EC 1.1.1.28), encoded by PP_1649.

Pyruvate metabolism
- Reduced glutathione + D-Lactaldehyde + NAD+ ⇌ H+ + (R)-S-Lactoylglutathione + NADH in the cytosol. D-Lactaldehyde NAD+ oxidoreductase (glutathione-formylating), encoded by PP_1616.

Respiratory chain
- D-Lactate + Menaquinone 6 ⇌ Menaquinol 6 + Pyruvate in the cytosol. LDH D1, encoded by PP_4737.

Inositol phosphate metabolism
- D-Glucose 6-phosphate → 1D-myo-Inositol 1-phosphate in the cytosol. Myo Inositol 1 phosphate synthase (EC 5.5.1.4), encoded by PP_3365.

Folate biosynthesis
- 5,10-Methylenetetrahydrofolate + NAD+ → 5,10-Methenyltetrahydrofolate + NADH in the cytosol. Methylenetetrahydrofolate dehydrogenase  NAD (EC 1.5.1.15), encoded by PP_0429.

others
- H+ + NADPH + Ubiquinone-8 → NADP+ + Ubiquinol-8 in the cytosol. NADPH Quinone Reductase (Ubiquinone-8), encoded by PP_3606 or PP_0072.

Biomass and maintenance functions
- ATP + H2O → ADP + H+ + Phosphate in the cytosol. Nucleoside-triphosphatase (ATP) (EC 3.6.1.15, 3.6.1.3, 3.6.1.5, 3.6.1.8, 3.6.3.1, 3.6.3.10, 3.6.3.11, 3.6.3.12, 3.6.3.14, 3.6.3.15, 3.6.3.16, 3.6.3.17, 3.6.3.18, 3.6.3.19, 3.6.3.2, 3.6.3.20, 3.6.3.21, 3.6.3.22, 3.6.3.23, 3.6.3.24, 3.6.3.25, 3.6.3.26, 3.6.3.27, 3.6.3.28, 3.6.3.29, 3.6.3.3, 3.6.3.30, 3.6.3.31, 3.6.3.32, 3.6.3.33, 3.6.3.34, 3.6.3.35, 3.6.3.36, 3.6.3.37, 3.6.3.38, 3.6.3.39, 3.6.3.4, 3.6.3.40, 3.6.3.41, 3.6.3.42, 3.6.3.43, 3.6.3.44, 3.6.3.46, 3.6.3.47, 3.6.3.48, 3.6.3.49, 3.6.3.5, 3.6.3.50, 3.6.3.51, 3.6.3.52, 3.6.3.53, 3.6.3.54, 3.6.3.6, 3.6.3.7, 3.6.3.8, 3.6.3.9, 3.6.4.1, 3.6.4.10, 3.6.4.11, 3.6.4.12, 3.6.4.13, 3.6.4.2, 3.6.4.3, 3.6.4.4, 3.6.4.5, 3.6.4.6, 3.6.4.7, 3.6.4.8, 3.6.4.9), encoded by PP_4903 or PP_4727.

Nitrogen metabolism
- 2 Reduced ferredoxin + 2 H+ + Nitrate → 2 Oxidized ferredoxin + H2O + Nitrite in the cytosol. Nitrite reductase (ferredoxin), encoded by PP_1703.

Nitrite Metabolism
- Nitrate + Reduced thioredoxin → H2O + Nitrite + Oxidized thioredoxin in the cytosol. NTRARz, encoded by PP_1084.

Purine and Pyrimidine Biosynthesis
- GMP-N-?-(N-?-acetyl lysine methyl ester) 5'-phosphoramidate + H2O → GMP + N-?-acetyl lysine methyl ester in the cytosol. Purine Nucleoside Phorphoramidase, encoded by PP_0428.

Translation
- 2 H+ + Alpha-D-Ribose 5-phosphate + Uracil → H2O + Pseudouridine 5 phosphate C9H11N2O9P in the cytosol. Pseudouridylate synthase, encoded by PP_0623.

Tyrosine, Tryptophan, and Phenylalanine Metabolism
- NAD+ + Quinate → 3-Dehydroquinate + 2 H+ + NADH in the cytosol. Quinate dehydrogenase (EC 1.1.1.24, 1.1.1.282), encoded by PP_2406.
- NADP+ + Quinate → 3-Dehydroquinate + 2 H+ + NADPH in the cytosol. Quinate dehydrogenase (NADP), encoded by PP_2406.

tRNA charging
- Selenophosphate + L-Seryl-tRNA(Sec) → H+ + Phosphate + L-Selenocysteinyl-tRNA(Sec) in the cytosol. Selenocysteine synthase (EC 2.9.1.1), encoded by PP_0493.
- ATP + TRNA(Trp) + L-Tryptophan → AMP + Diphosphate + L-Tryptophanyl-tRNA(Trp) in the cytosol. Tryptophanyl-tRNA synthetase (EC 6.1.1.2), encoded by PP_1311.

Citric Acid Cycle
- FAD + Succinate ⇌ FADH2 + Fumarate in the cytosol. Succinate dehydrogenase (EC 1.3.5.1), encoded by PP_2994.

MetaDraft reactions bigg2-sbo1
- UDP-N-acetyl-D-glucosamine → UDP-N-acetyl-D-galactosamine in the cytosol. UDP-N-acetylglucosamine 4-epimerase (EC 5.1.3.2, 5.1.3.7), encoded by PP_1803.

Glutamate metabolism
- L-Alanine + ATP + UDP-N-acetylmuramate → ADP + H+ + Phosphate + UDP-N-acetylmuramoyl-L-alanine in the cytosol. UDP-N-acetylmuramoyl-L-alanine synthetase (EC 6.3.2.8), encoded by PP_1338.